AGORA2 Enterococcus faecalis B4259: Reactions with no subsystem
Organism: Enterococcus faecalis B4259
11 reactions and 10 genes.

1. ATP synthase (four protons for one ATP), EC 3.6.3.14
   ADP [cytosol] + 4 H+ [extracellular space] + phosphate [cytosol] -> ATP [cytosol] + H2O [cytosol] + 3 H+ [cytosol]
   Genes: SQC_RS15495 and unknown genes and SQC_RS15490 and unknown gene and SQC_RS15500 and unknown gene and SQC_RS15480 and SQC_RS15485

2. cytochrome oxidase bd (ubiquinol-8: 2 protons), EC 1.10.3.14
   2 H+ [cytosol] + 0.5 O2 [cytosol] + Ubiquinol-8 [cytosol] -> H2O [cytosol] + 2 H+ [extracellular space] + Ubiquinone-8 [cytosol]
   Genes: 1157403.3.2077.peg or 1157403.3.2078_17.peg

3. frdo, EC 1.18.1.2
   Reduced ferredoxin + NADP+ -> Oxidized ferredoxin + H+ + NADPH  (cytosol)

4. hydrogenase (ubiquinone-8: 2 protons), EC 1.12.99.6
   Hydrogen [cytosol] + 2 H+ [cytosol] + Ubiquinone-8 [cytosol] -> 2 H+ [extracellular space] + Ubiquinol-8 [cytosol]
   Genes: SQC_RS13290 and unknown genes

5. NADH dehydrogenase (ubiquinone-8 ), EC 1.6.5.3
   H+ + NADH + Ubiquinone-8 -> NAD+ + Ubiquinol-8  (cytosol)
   Genes: SQC_RS13260 or SQC_RS20260

6. cytochrome oxidase bd (menaquinol-8: 2 protons), EC 1.10.3.12
   2 H+ [cytosol] + Menaquinol 8 [cytosol] + 0.5 O2 [cytosol] -> H2O [cytosol] + 2 H+ [extracellular space] + Menaquinone 8 [cytosol]
   Genes: 1157403.3.2077.peg or 1157403.3.2078_17.peg

7. NADH dehydrogenase (menaquinone-8 & 0 protons), EC 1.6.5.3
   H+ + Menaquinone 8 + NADH -> Menaquinol 8 + NAD+  (cytosol)
   Genes: SQC_RS20260 or SQC_RS13260

8. Trimethylamine N-oxide reductase (menaquinol 8), EC 1.6.6.9
   H+ + Menaquinol 8 + Trimethylamine N-oxide -> H2O + Menaquinone 8 + trimethylamine  (cytosol)

9. bio1
   0.0079397 10-Formyltetrahydrofolate + 0.0079397 2-Demethylmenaquinone 8 + 0.0079397 5-Methyltetrahydrofolate + 0.0079397 acyl carrier protein + 0.0018061 Peptidoglycan polymer (n subunits) + 0.0079397 Adenosylcobalamin + 0.0018061 Anteisoheptadecanoyllipoteichoic acid (n=24), linked, unsubstituted + 0.0018061 Anteisoheptadecanoyllipoteichoic acid (n=24), linked, N-acetyl-D-glucosamine + 0.0018061 Anteisoheptadecanoyllipoteichoic acid (n=24), linked, D-alanine substituted + 0.0018061 Anteisoheptadecanoyllipoteichoic acid (n=24), linked, glucose substituted + 0.26756 L-alanine + 0.0079397 S-Adenosyl-L-methionine + 0.1934 L-arginine + 0.14833 L-asparagine + 0.14833 L-aspartate + 41.2914 ATP + 0.0079397 calcium(2+) + 0.0079397 Chloride + 0.0085871 cardiolipin (tetraoctadecanoyl, n-C18:0) + 0.0085871 cardiolipin (14-methyl-hexadecanoyl, anteiso-C17) + 0.0085871 cardiolipin (15-methyl-hexadecanoyl, iso-C17) + 0.0079397 CoA + 0.0079397 Co2+ + 0.026124 CTP + 0.0079397 Cu2+ + 0.056954 L-cysteine + 0.016825 dATP + 0.010052 dCTP + 0.010052 dGTP + DNA replication + 0.016825 dTTP + 0.0079397 FAD + 0.0079397 Fe2+ + 0.0079397 Fe3+ + 0.261 L-glutamine + 0.261 L-glutamate + 0.40933 Glycine + 0.0018061 glycerol teichoic acid (n=45), linked, unsubstituted + 0.0018061 glycerol teichoic acid (n=45), linked, D-ala substituted + 0.0018061 glycerol teichoic acid (n=45), linked, glucose substituted + 0.0079397 Reduced glutathione + 0.042403 GTP + 41.257 H+ + 0.081948 L-histidine + 0.0018061 Isoheptadecanoyllipoteichoic acid (n=24), linked, unsubstituted + 0.0018061 Isoheptadecanoyllipoteichoic acid (n=24), linked, N-acetyl-D-glucosamine + 0.0018061 Isoheptadecanoyllipoteichoic acid (n=24), linked, D-alanine substituted + 0.0018061 Isoheptadecanoyllipoteichoic acid (n=24), linked, glucose substituted + 0.27043 L-isoleucine + 0.0079397 potassium + 0.34746 L-leucine + 0.3237 L-lysine + 0.1135 L-methionine + 0.0079397 magnesium + 0.0079397 Mn2+ + 0.0079397 Menaquinone 8 + 0.0079397 NAD+ + 0.0079397 NADP+ + 0.0085871 phosphatidylethanolamine (dioctadecanoyl, n-C18:0) + 0.0085871 Phosphatidylethanolamine (14-methyl-hexadecanoyl, anteiso-C17) + 0.0085871 Phosphatidylethanolamine (15-methyl-hexadecanoyl, iso-C17) + 0.0085871 Phosphatidylglycerol (dioctadecanoyl, n-C18:0) + 0.0085871 Phosphatidylglycerol (14-methyl-hexadecanoyl, anteiso-C17) + 0.0085871 Phosphatidylglycerol (15-methyl-hexadecanoyl, iso-C17) + 0.17619 L-phenylalanine + 0.0079397 Protoheme + 0.16103 L-proline + Protein biosynthesis + 0.0079397 Putrescine + 0.0079397 Pyridoxal 5-phosphate + 0.0079397 Ubiquinone-8 + 0.0079397 Riboflavin + RNA transcription + 0.21675 L-serine + 0.0079397 Siroheme + 0.0079397 sulfate + 0.0079397 Spermidine + 0.0018061 Stearoyllipoteichoic acid (n=24), linked, unsubstituted + 0.0018061 Stearoyllipoteichoic acid (n=24), linked, N-acetyl-D-glucosamine + 0.0018061 Stearoyllipoteichoic acid (n=24), linked, D-alanine substituted + 0.0018061 Stearoyllipoteichoic acid (n=24), linked, glucose substituted + 0.0018061 minor teichoic acid (acetylgalactosamine glucose phosphate, n=30) + 0.0079397 5,6,7,8-Tetrahydrofolate + 0.0079397 Thiamine diphosphate + 0.18684 L-threonine + 0.054496 L-tryptophan + 0.11104 L-tyrosine + 0.0018061 Undecaprenyl diphosphate + 0.028225 UTP + 0.30772 L-valine + 0.0079397 Zinc -> 0.0072242 Peptidoglycan polymer (n-1 subunits) + 41.257 ADP + 0.0079397 apoprotein + Produced biomass + 0.0079397 Cobinamide + 0.0079397 5,6-Dimethylbenzimidazole + 45.354 H2O + 41.2491 phosphate + 0.1849 Diphosphate  (cytosol)

10. NADH dehydrogenase (demethylmenaquinone-8 & 0 protons), EC 1.6.5.3
   2-Demethylmenaquinone 8 + H+ + NADH -> 2-Demethylmenaquinol 8 + NAD+  (cytosol)
   Genes: SQC_RS13260 or SQC_RS20260

11. Trimethylamine N-oxide reductase (demethylmenaquinol 8), EC 1.6.6.9
   2-Demethylmenaquinol 8 + H+ + Trimethylamine N-oxide -> 2-Demethylmenaquinone 8 + H2O + trimethylamine  (cytosol)